Lactobacillus delbrueckii subsp. bulgaricus strain LBB.B5 (Tjmoutinho/Lactobacillus): genome-scale metabolic model of Lactobacillus delbrueckii subsp. bulgaricus
File 1585.21.xml in the GitHub repository Tjmoutinho/Lactobacillus.

The model has 938 reactions, 1028 metabolites and 461 genes. Metabolites by compartment: cytosol 938, extracellular 90.
The model file names no subsystems; reactions are grouped by the subsystem or pathway that their identifiers have in BiGG, VMH, KEGG or MetaCyc, so a group may be only a fragment of its pathway.

Subsystems (reactions, genes):
- Reactions with no subsystem: 261, 188
- Transport: 91, 69
- Exchange and demand reactions: 91, 0
- Purine metabolism: 48, 35
- Pyrimidine metabolism: 40, 42
- Fatty acid biosynthesis: 18, 4
- Glycolysis / Gluconeogenesis: 17, 21
- Glycine, serine and threonine metabolism: 17, 20
- Porphyrin and chlorophyll metabolism: 16, 2
- Cysteine and methionine metabolism: 15, 16
- Folate biosynthesis: 12, 9
- Amino sugar and nucleotide sugar metabolism: 12, 10
- One carbon pool by folate: 11, 7
- Pantothenate and CoA biosynthesis: 10, 5
- Nicotinate and nicotinamide metabolism: 10, 8
- Pentose phosphate pathway: 10, 10
- Glycerophospholipid metabolism: 9, 11
- Terpenoid backbone biosynthesis: 9, 8
- Alanine, aspartate and glutamate metabolism: 8, 7
- Peptidoglycan biosynthesis: 7, 5
- Galactose metabolism: 7, 8
- Vitamin B6 metabolism: 7, 6
- Pyruvate metabolism: 7, 17
- Fructose and mannose metabolism: 7, 6
- Naphthalene degradation: 7, 5
- Streptomycin biosynthesis: 6, 8
- Propanoate metabolism: 6, 6
- Primary bile acid biosynthesis: 6, 3
- Arginine and proline metabolism: 6, 6
- Fatty acid elongation: 6, 1
- Anthocyanin biosynthesis: 6, 1
- Histidine metabolism: 6, 7
- Ubiquinone and other terpenoid-quinone biosynthesis: 6, 0
- Tryptophan metabolism: 5, 2
- Pentose and glucuronate interconversions: 5, 5
- Riboflavin metabolism: 5, 4
- Atrazine degradation: 4, 3
- Retinol metabolism: 4, 5
- Glyoxylate and dicarboxylate metabolism: 4, 3
- Valine, leucine and isoleucine degradation: 4, 2
- Lysine biosynthesis: 4, 1
- Thiamine metabolism: 4, 4
- Tyrosine metabolism: 4, 10
- Sphingolipid metabolism: 3, 2
- Starch and sucrose metabolism: 3, 6
- Geraniol degradation: 3, 1
- Chloroalkane and chloroalkene degradation: 3, 5
- Drug metabolism - cytochrome P450: 3, 4
- Glutathione metabolism: 3, 3
- D-Glutamine and D-glutamate metabolism: 3, 2
- Limonene and pinene degradation: 2, 1
- Methane metabolism: 2, 5
- beta-Alanine metabolism: 2, 2
- Phenylalanine, tyrosine and tryptophan biosynthesis: 2, 2
- Ascorbate and aldarate metabolism: 2, 2
- Taurine and hypotaurine metabolism: 2, 2
- Phenylalanine metabolism: 2, 5
- Fatty Acid Degradation: 2, 5
- Steroid biosynthesis: 2, 1
- Carbon fixation in photosynthetic organisms: 2, 2
- Ether lipid metabolism: 2, 1
- superpathway of chorismate metabolism: 2, 2
- Polycyclic aromatic hydrocarbon degradation: 2, 1
- D-Alanine metabolism: 2, 2
- Carotenoid biosynthesis: 2, 3
- Glycerolipid metabolism: 2, 6
- Glycosphingolipid biosynthesis - ganglio series: 2, 2
- Zeatin biosynthesis: 2, 1
- Drug metabolism - other enzymes: 2, 2
- Benzoate degradation: 2, 1
- glycine betaine biosynthesis IV (from glycine): 2, 0
- S-adenosyl-L-methionine cycle I: 1, 2
- homospermidine biosynthesis: 1, 1
- (aminomethyl)phosphonate degradation: 1, 1
- Tropane, piperidine and pyridine alkaloid biosynthesis: 1, 1
- Phosphonate and phosphinate metabolism: 1, 1
- pyruvate fermentation to opines: 1, 1
- poly(ribitol phosphate) wall teichoic acid biosynthesis I (B. subtilis): 1, 1
- fructan biosynthesis: 1, 1
- glycerol degradation I: 1, 2
- citrate lyase activation: 1, 1
- Clavulanic acid biosynthesis: 1, 1
- Synthesis and degradation of ketone bodies: 1, 1
- succinoglycan biosynthesis: 1, 2
- Lysine degradation: 1, 0
- Flavone and flavonol biosynthesis: 1, 1
- Butanoate metabolism: 1, 1
- rubber biosynthesis: 1, 1
- Nitrogen metabolism: 1, 1
- sophoraflavanone G biosynthesis: 1, 1
- heterolactic fermentation: 1, 1
- ATP biosynthesis: 1, 5
- Citrate cycle (TCA cycle): 1, 1
- Lipopolysaccharide biosynthesis: 1, 1
- superpathway of methylglyoxal degradation: 1, 3
- lactose degradation II: 1, 1
- Cyanoamino acid metabolism: 1, 1
- Metabolism of xenobiotics by cytochrome P450: 1, 4
- L-methionine salvage from L-homocysteine: 1, 2
- L-lysine biosynthesis V: 1, 1
- C5-Branched dibasic acid metabolism: 1, 1
- sedoheptulose bisphosphate bypass: 1, 4
- pentose phosphate pathway (oxidative branch) I: 1, 1
- 2'-deoxymugineic acid phytosiderophore biosynthesis: 1, 1
- L-leucine degradation I: 1, 0
- enterobacterial common antigen biosynthesis: 1, 0
- trehalose biosynthesis I: 1, 0
- L-isoleucine degradation I: 1, 0

Biomass reaction GramPositiveBiomass auto biomass: 41.2914 ATP + 0.00793966 NAD + 0.00793966 NADP + 0.00793966 CoA + 0.00793966 FAD + 0.00793966 Pyridoxal phosphate + 0.00793966 S-Adenosyl-L-methionine + 0.261005 L-Glutamate + 0.00793966 Heme + 0.00793966 Mn2+ + 0.409331 Glycine + 0.00793966 Zn2+ + 0.267561 L-Alanine + 0.0424026 GTP + 0.323695 L-Lysine + 0.148326 L-Aspartate + 0.00793966 GSH + 0.00793966 Sulfate + 0.193398 L-Arginine + 0.0261242 CTP + 0.261005 L-Glutamine + 0.216753 L-Serine + 0.00793966 TPP + 0.00793966 Cu2+ + 0.113498 L-Methionine + 0.0282247 UTP + 0.00793966 Ca2+ + 0.0544956 L-Tryptophan + 0.176189 L-Phenylalanine + 41.257 H+ + 0.11104 L-Tyrosine + 0.056954 L-Cysteine + 0.00793966 Tetrahydrofolate + 0.00793966 Cl- + 0.34746 L-Leucine + 0.0134878 dATP + 0.00793966 Putrescine + 0.0819482 L-Histidine + 0.161028 L-Proline + 0.148326 L-Asparagine + 0.00793966 Co2+ + 0.307716 L-Valine + 0.186842 L-Threonine + 0.00793966 Calomide + 0.00793966 10-Formyltetrahydrofolate + 0.00793966 K+ + 0.00793966 Riboflavin + 0.0133857 dGTP + 0.00793966 Mg + 0.00793966 Spermidine + 0.270429 L-Isoleucine + 0.00793966 5-Methyltetrahydrofolate + 0.0133857 dCTP + 0.0134878 TTP + 0.00793966 Siroheme + 0.00180606 Bactoprenyl diphosphate + 0.00793966 Fe2+ + 0.00793966 fe3 + 0.00180606 tcam + 0.00793966 ACP + 0.00793966 2-Demethylmenaquinone 8 + 0.00793966 Menaquinone 8 + 0.00858713 phosphatidylethanolamine dioctadecanoyl + 0.00858713 Phosphatidylglycerol dioctadecanoyl + 0.00793966 Ubiquinone-8 + 0.00180606 Peptidoglycan polymer (n subunits) + 0.00180606 glycerol teichoic acid (n=45), linked, unsubstituted + 0.00180606 glycerol teichoic acid (n=45), linked, D-ala substituted + 0.00180606 glycerol teichoic acid (n=45), linked, glucose substituted + 0.00858713 Diisoheptadecanoylphosphatidylethanolamine + 0.00858713 Dianteisoheptadecanoylphosphatidylethanolamine + 0.00858713 Diisoheptadecanoylphosphatidylglycerol + 0.00858713 Dianteisoheptadecanoylphosphatidylglycerol + 0.00180606 Stearoyllipoteichoic acid (n=24), linked, unsubstituted + 0.00180606 Isoheptadecanoyllipoteichoic acid (n=24), linked, unsubstituted + 0.00180606 Anteisoheptadecanoyllipoteichoic acid (n=24), linked, unsubstituted + 0.00180606 Stearoyllipoteichoic acid (n=24), linked, glucose substituted + 0.00180606 Isoheptadecanoyllipoteichoic acid (n=24), linked, glucose substituted + 0.00180606 Anteisoheptadecanoyllipoteichoic acid (n=24), linked, glucose substituted + 0.00180606 Stearoyllipoteichoic acid (n=24), linked, N-acetyl-D-glucosamine + 0.00180606 Isoheptadecanoyllipoteichoic acid (n=24), linked, N-acetyl-D-glucosamine + 0.00180606 Anteisoheptadecanoyllipoteichoic acid (n=24), linked, N-acetyl-D-glucosamine + 0.00180606 Stearoyllipoteichoic acid (n=24), linked, D-alanine substituted + 0.00180606 Isoheptadecanoyllipoteichoic acid (n=24), linked, D-alanine substituted + 0.00180606 Anteisoheptadecanoyllipoteichoic acid (n=24), linked, D-alanine substituted + 0.00858713 Stearoylcardiolipin (B. subtilis) + 0.00858713 Isoheptadecanoylcardiolipin (B. subtilis) + 0.00858713 Anteisoheptadecanoylcardiolipin (B. subtilis) + Protein biosynthesis + DNA replication + RNA transcription => 45.354 H2O + 41.257 ADP + 41.2491 Phosphate + 0.184893 PPi + 0.00793966 Dimethylbenzimidazole + 0.00793966 Cobinamide + Biomass + 0.00793966 apo-ACP + 0.00722423 Peptidoglycan polymer (n-1 subunits)